One subsystem of Path2Models BMID000000142605, a genome-scale metabolic model of Helicobacter pylori Shi417: 2 reactions and 1 gene.
The model assigns no subsystems; reactions are grouped by the KEGG pathway of their KEGG reaction, so a group may be only a fragment of its pathway. Arrows are two-way because the pipeline did not curate directions.

- 2-oxoglutarate + L-tyrosine zwitterion <=> 3-(4-hydroxyphenyl)pyruvate + L-glutamate in the intracellular. L-tyrosine:2-oxoglutarate aminotransferase (EC 2.6.1.1, 2.6.1.5, 2.6.1.57, 2.6.1.9), encoded by HPSH417_03240.
- H(+) + H2O + dioxygen + L-tyrosine zwitterion <=> H(+) + NH4(+) + 3-(4-hydroxyphenyl)pyruvate + hydrogen peroxide in the intracellular. L-Tyrosine:oxygen oxidoreductase (deaminating) (EC 1.4.3.2), encoded by HPSH417_03240.

Subsystem: Isoquinoline alkaloid biosynthesis